GCA_003269275.1 (dienerlab/2026_strain_course): pyruvate fermentation to (R)-acetoin I
Organism: an organism or community that the file does not name
7 reactions and 3 genes.

1. pyruvate:pyruvate acetaldehydetransferase (decarboxylating) (rxn00003_c0), EC 2.2.1.6
   H+ + 2 Pyruvate -> CO2 + ALCTT  (cytosol)
   Genes: QLTS01000001_1_673 or QLTS01000012_1_50 or QLTS01000012_1_9

2. 2-Acetolactate pyruvate-lyase (carboxylating) (rxn02185_c0), EC 2.2.1.6
   ALCTT + TPP <-> Pyruvate + 2-Hydroxyethyl-ThPP  (cytosol)
   Genes: QLTS01000001_1_673 or QLTS01000012_1_50 or QLTS01000012_1_9

3. pyruvate:thiamin diphosphate acetaldehydetransferase (decarboxylating) (rxn00011_c0), EC 2.2.1.6
   H+ + Pyruvate + TPP -> CO2 + 2-Hydroxyethyl-ThPP  (cytosol)
   Genes: QLTS01000001_1_673 or QLTS01000012_1_50 or QLTS01000012_1_9

4. (S)-2-Aceto-2-hydroxybutanoate pyruvate-lyase (carboxylating) (rxn03194_c0), EC 2.2.1.6
   2-Hydroxyethyl-ThPP + 2-Oxobutyrate <-> TPP + 2-Aceto-2-hydroxybutanoate  (cytosol)
   Genes: QLTS01000001_1_673 or QLTS01000012_1_50 or QLTS01000012_1_9

5. (S)-2-Acetolactate pyruvate-lyase (carboxylating) (rxn15491_c0), EC 2.2.1.6
   TPP + (2S)-2-hydroxy-2-methyl-3-oxobutanoate <-> Pyruvate + 2-Hydroxyethyl-ThPP  (cytosol)
   Genes: QLTS01000001_1_673 or QLTS01000012_1_50 or QLTS01000012_1_9

6. pyruvate:2-oxobutanoate acetaldehydetransferase (decarboxylating) (rxn08043_c0), EC 2.2.1.6
   H+ + Pyruvate + 2-Oxobutyrate -> CO2 + 2-Aceto-2-hydroxybutanoate  (cytosol)
   Genes: QLTS01000001_1_673 or QLTS01000012_1_50 or QLTS01000012_1_9

7. pyruvate:pyruvate acetaldehydetransferase (decarboxylating) (rxn15021_c0), EC 2.2.1.6
   H+ + 2 Pyruvate -> CO2 + (2S)-2-hydroxy-2-methyl-3-oxobutanoate  (cytosol)
   Genes: QLTS01000001_1_673 or QLTS01000012_1_50 or QLTS01000012_1_9

Genes: QLTS01000001_1_673, QLTS01000012_1_50, QLTS01000012_1_9